O-Antigen repeat unit biosynthesis - Streptococcus suis SS12 (serotype 1/2)
KEGG pathway suo00542
Organism: Streptococcus suis SS12 (serotype 1/2) (Prokaryotes > Bacteria > Bacilli > Streptococcus)
Genes are placed on KEGG's reference pathway by orthology. The organism may not use every step.
Class: Metabolism > Glycan biosynthesis and metabolism

O-antigen is a repetitive glycan polymer synthesized as the most variable part in the lipopolysaccharide (LPS) biosynthesis (map00541). Structural diversity of O-antigen repeat units results from genetic diversity as summarized here for completely sequenced Escherichia coli genomes, many of which are for pathogenic strains.

Genes:
  SSU12_1813: UDP-N-acetylmuramyl pentapeptide phosphotransferase/UDP-N-acetylglucosamine-1-phosphate transferase [K02851; EC 2.7.8.33, 2.7.8.35]
